filtered-Reactions.tbl (DriesClose/Validation-PaRMMoSaHN): urea cycle
Organism: an organism or community that the file does not name
4 reactions and 5 genes.

reaction | equation | compartment | EC | gene rule | PMID
Carbon-dioxide:ammonia ligase (ADP-forming,carbamate-phosphorylating) | H2O + CO2 + 2 ATP + NH3 => Phosphate + 3 H+ + 2 ADP + Carbamoylphosphate | cytosol | 6.3.4.16, 2.7.2.5 | KDHFCO_05715 | -
Carbamoyl-phosphate:L-ornithine carbamoyltransferase | Carbamoylphosphate + Ornithine => Phosphate + H+ + Citrulline | cytosol | 2.1.3.3 | KDHFCO_09115 or KDHFCO_12000 | -
L-Citrulline:L-aspartate ligase (AMP-forming) | ATP + Citrulline + L-Aspartate => PPi + 2 H+ + AMP + L-Argininosuccinate | cytosol | 6.3.4.5 | KDHFCO_00740 | -
2-(Nomega-L-arginino)succinate arginine-lyase (fumarate-forming) | L-Argininosuccinate <=> L-Arginine + Fumarate | cytosol | 4.3.2.1 | KDHFCO_00745 | -